Phenylalanine metabolism in Desulfitobacterium hafniense DCB 2
Subsystem of AGORA2 Desulfitobacterium hafniense DCB 2, a genome-scale metabolic model of Desulfitobacterium hafniense DCB 2, version 2.01. It holds 12 reactions and 15 genes.

1. 3-deoxy-D-arabino-heptulosonate 7-phosphate synthetase, EC 4.1.2.15
   D-Erythrose 4-phosphate + Water + Phosphoenolpyruvate => 2-Dehydro-3-deoxy-D-arabino-heptonate 7-phosphate + hydrogenphosphate  (cytosol)
   Genes: (DHAF_RS05785 or DHAF_RS16945) and DHAF_RS12475 and unknown gene
   MetaNetX MNXR1486

2. 3-dehydroquinate synthase, EC 4.2.3.4
   2-Dehydro-3-deoxy-D-arabino-heptonate 7-phosphate => 3-Dehydroquinate + hydrogenphosphate  (cytosol)
   Genes: DHAF_RS17625
   MetaNetX MNXR1594

3. 3-dehydroquinate dehydratase, irreversible, EC 4.2.1.10
   3-Dehydroquinate => 3-Dehydroshikimate + Water  (cytosol)
   Genes: DHAF_RS17560
   MetaNetX MNXR55233

4. shikimate dehydrogenase, EC 1.1.1.25
   3-Dehydroshikimate + proton + Nicotinamide adenine dinucleotide phosphate - reduced <=> Nicotinamide adenine dinucleotide phosphate + Shikimate  (cytosol)
   Genes: DHAF_RS17645
   MetaNetX MNXR55917

5. shikimate kinase, EC 2.7.1.71
   ATP + Shikimate => ADP + proton + Shikimate 5-phosphate  (cytosol)
   Genes: DHAF_RS17630
   MetaNetX MNXR4842

6. 3-phosphoshikimate 1-carboxyvinyltransferase, EC 2.5.1.19
   Phosphoenolpyruvate + Shikimate 5-phosphate <=> 5-O-(1-Carboxyvinyl)-3-phosphoshikimate + hydrogenphosphate  (cytosol)
   Genes: DHAF_RS16935
   MetaNetX MNXR4464

7. chorismate synthase, EC 4.2.3.5
   5-O-(1-Carboxyvinyl)-3-phosphoshikimate => chorismate + hydrogenphosphate  (cytosol)
   Genes: DHAF_RS17635
   MetaNetX MNXR1160

8. chorismate mutase, EC 5.4.99.5
   chorismate => Prephenate  (cytosol)
   Genes: DHAF_RS16950
   MetaNetX MNXR1159

9. L-arogenate:2-oxoglutarate aminotransferase, EC 2.6.1.57
   L-Arogenate + Oxaloacetate <=> L-aspartate + Prephenate  (cytosol)
   Genes: DHAF_RS15445 or DHAF_RS11470
   MetaNetX MNXR8691

10. prephenate dehydratase, EC 4.2.1.51
   proton + Prephenate => Carbon dioxide + Water + keto-phenylpyruvate  (cytosol)
   Genes: DHAF_RS15220
   MetaNetX MNXR4404

11. Phenylalanine Transaminase, EC 2.6.1.1, 2.6.1.42, 2.6.1.5, 2.6.1.57, 2.6.1.58, 2.6.1.9
   2-Oxoglutarate + L-phenylalanine <=> L-glutamate + keto-phenylpyruvate  (cytosol)
   Genes: (DHAF_RS11470 or DHAF_RS15445) or (DHAF_RS07450 and unknown gene)
   Rhea 25155; KEGG R00694; MetaNetX MNXR102631

12. 4-hydroxy-2-oxopentanoate aldolase, EC 4.1.3.39
   4-Hydroxy-2-oxopentanoate => Acetaldehyde + Pyruvate  (cytosol)
   Genes: DHAF_RS06240
   MetaNetX MNXR2997